L-asparagine biosynthesis III (tRNA-dependent) in an organism or community that the file does not name
Subsystem of Rectum.out.p_ctg.gfa.seq.fa.len.circular.fa.160 (ParkinsonLab/ChickenGIT_modeling), a genome-scale metabolic model of an organism or community that the file does not name. It holds 5 reactions and 3 genes.

1. L-Glutamine amidohydrolase (rxn00189_c0), EC 3.5.1.38, 3.5.1.2
   H2O + L-Glutamine => NH3 + L-Glutamate  (cytosol)

2. D-Glutamine amidohydrolase (rxn01153_c0), EC 3.5.1.38, 3.5.1.2
   H2O + D-Glutamine => NH3 + D-Glutamate  (cytosol)

3. L-Aspartate:tRNA(Asp) ligase (AMP-forming) (rxn06936_c0), EC 6.1.1.23
   ATP + L-Aspartate + tRNA(Asp) <=> H+ + AMP + PPi + L-Aspartyl-tRNA(Asp)  (cytosol)
   Genes: Rectum_out_p_ctg_gfa_seq_fa_len_circular_626959_628713

4. L-Aspartate:tRNAAsn ligase (AMP-forming) (rxn06433_c0), EC 6.1.1.23
   ATP + L-Aspartate + tRNA(Asn) => H+ + AMP + PPi + Asp-tRNA(Asn)  (cytosol)
   Genes: Rectum_out_p_ctg_gfa_seq_fa_len_circular_626959_628713

5. asparaginyl-tRNA synthase (glutamine-hydrolysing) (rxn90115_c0), EC 6.3.5.6
   2 H2O + ATP + L-Glutamine + Asp-tRNA(Asn) => ADP + Phosphate + 2 H+ + L-Glutamate + tRNA(Asn) + L-Asparagine  (cytosol)
   Genes: Rectum_out_p_ctg_gfa_seq_fa_len_circular_1210654_1209230 and Rectum_out_p_ctg_gfa_seq_fa_len_circular_1212121_1210685

Genes: Rectum_out_p_ctg_gfa_seq_fa_len_circular_626959_628713, Rectum_out_p_ctg_gfa_seq_fa_len_circular_1210654_1209230, Rectum_out_p_ctg_gfa_seq_fa_len_circular_1212121_1210685